One subsystem of AGORA2 Streptococcus australis ERR2221360, a genome-scale metabolic model of Streptococcus australis ERR2221360, version 2.01: 4 reactions and 7 genes.

1. acetolactate decarboxylase, EC 4.1.1.5
   (S)-2-Acetolactate + H+ -> (R)-Acetoin + CO2  (cytosol)
   Genes: ERR2221360.contigs.RAST.CDS.782

2. acetoin dehydrogenase complex, EC 2.3.1.190
   (R)-Acetoin + CoA + NAD+ <-> Acetaldehyde + Acetyl-CoA + H+ + NADH  (cytosol)
   Genes: ERR2221360.contigs.RAST.CDS.1794 and ERR2221360.contigs.RAST.CDS.1793 and ERR2221360.contigs.RAST.CDS.1791 and ERR2221360.contigs.RAST.CDS.1792

3. R R butanediol dehydrogenase, EC 1.1.1.4
   R R 2 3 Butanediol + NAD+ <-> (R)-Acetoin + H+ + NADH  (cytosol)
   Genes: ERR2221360.contigs.RAST.CDS.1053 or ERR2221360.contigs.RAST.CDS.1212

4. (S,S)-Butane-2,3-diol:NAD+ oxidoreductase, EC 1.1.1.76
   (S,S)-2,3-Butanediol + NAD+ <-> (S)-Acetoin + H+ + NADH  (cytosol)
   Genes: ERR2221360.contigs.RAST.CDS.1212

Genes: ERR2221360.contigs.RAST.CDS.782, ERR2221360.contigs.RAST.CDS.1794, ERR2221360.contigs.RAST.CDS.1793, ERR2221360.contigs.RAST.CDS.1791, ERR2221360.contigs.RAST.CDS.1792, ERR2221360.contigs.RAST.CDS.1053, ERR2221360.contigs.RAST.CDS.1212

Subsystem: Butanoate metabolism